Aminoacyl-tRNA biosynthesis - Chromobacterium phragmitis IIBBL 112-1
KEGG pathway chri00970
Organism: Chromobacterium phragmitis IIBBL 112-1 (Prokaryotes > Bacteria > Betaproteobacteria > Chromobacterium)
Genes are placed on KEGG's reference pathway by orthology. The organism may not use every step.
Class: Genetic Information Processing > Translation

[Reactions]
- L-Tyrosine => L-Tyrosyl-tRNA(Tyr). ATP + L-Tyrosine + tRNA(Tyr) <=> AMP + Diphosphate + L-Tyrosyl-tRNA(Tyr) (R02918, EC 6.1.1.1). Catalysed by tyrosyl-tRNA synthetase: DK842_22430.
- L-Alanine => L-Alanyl-tRNA. ATP + L-Alanine + tRNA(Ala) <=> AMP + Diphosphate + L-Alanyl-tRNA (R03038, EC 6.1.1.7). Catalysed by alanyl-tRNA synthetase: DK842_22480, DK842_00830.
- L-Arginine => L-Arginyl-tRNA(Arg). ATP + L-Arginine + tRNA(Arg) <=> AMP + Diphosphate + L-Arginyl-tRNA(Arg) (R03646, EC 6.1.1.19). Catalysed by arginyl-tRNA synthetase: DK842_16920.
- L-Asparaginyl-tRNA(Asn) => L-Aspartyl-tRNA(Asn). L-Asparaginyl-tRNA(Asn) + L-Glutamate + Orthophosphate + ADP <=> L-Aspartyl-tRNA(Asn) + L-Glutamine + ATP + H2O (R04212, EC 6.3.5.6). Catalysed by aspartyl-tRNA(Asn)/glutamyl-tRNA(Gln) amidotransferase subunit A: DK842_09525; aspartyl-tRNA(Asn)/glutamyl-tRNA(Gln) amidotransferase subunit B: gatB (DK842_09530); aspartyl-tRNA(Asn)/glutamyl-tRNA(Gln) amidotransferase subunit C: DK842_09520.
- L-Cysteine => L-Cysteinyl-tRNA(Cys). ATP + L-Cysteine + tRNA(Cys) <=> AMP + Diphosphate + L-Cysteinyl-tRNA(Cys) (R03650, EC 6.1.1.16). Catalysed by cysteinyl-tRNA synthetase: DK842_15965.
- L-Glutamine => Glutaminyl-tRNA. ATP + L-Glutamine + tRNA(Gln) <=> AMP + Diphosphate + Glutaminyl-tRNA (R03652, EC 6.1.1.18). Catalysed by glutaminyl-tRNA synthetase: DK842_15945.
- Glutaminyl-tRNA => L-Glutamyl-tRNA(Gln). Glutaminyl-tRNA + L-Glutamate + Orthophosphate + ADP <=> L-Glutamyl-tRNA(Gln) + L-Glutamine + ATP + H2O (R03905, EC 6.3.5.7). Catalysed by aspartyl-tRNA(Asn)/glutamyl-tRNA(Gln) amidotransferase subunit A: DK842_09525; aspartyl-tRNA(Asn)/glutamyl-tRNA(Gln) amidotransferase subunit B: gatB; aspartyl-tRNA(Asn)/glutamyl-tRNA(Gln) amidotransferase subunit C: DK842_09520.
- Glycine => Glycyl-tRNA(Gly). ATP + Glycine + tRNA(Gly) <=> AMP + Diphosphate + Glycyl-tRNA(Gly) (R03654, EC 6.1.1.14). Catalysed by glycyl-tRNA synthetase alpha chain: glyQ (DK842_15535); glycyl-tRNA synthetase beta chain: DK842_15545.
- L-Histidine => L-Histidyl-tRNA(His). ATP + L-Histidine + tRNA(His) <=> AMP + Diphosphate + L-Histidyl-tRNA(His) (R03655, EC 6.1.1.21). Catalysed by histidyl-tRNA synthetase: DK842_02685.
- L-Isoleucine => L-Isoleucyl-tRNA(Ile). ATP + L-Isoleucine + tRNA(Ile) <=> AMP + Diphosphate + L-Isoleucyl-tRNA(Ile) (R03656, EC 6.1.1.5). Catalysed by isoleucyl-tRNA synthetase: DK842_02925.
- L-Leucine => L-Leucyl-tRNA. ATP + L-Leucine + tRNA(Leu) <=> AMP + Diphosphate + L-Leucyl-tRNA (R03657, EC 6.1.1.4). Catalysed by leucyl-tRNA synthetase: DK842_06765.
- L-Lysine => L-Lysyl-tRNA. ATP + L-Lysine + tRNA(Lys) <=> AMP + Diphosphate + L-Lysyl-tRNA (R03658, EC 6.1.1.6). Catalysed by lysyl-tRNA synthetase, class II: lysS (DK842_12855).
- L-Methionine => L-Methionyl-tRNA. ATP + L-Methionine + tRNA(Met) <=> AMP + Diphosphate + L-Methionyl-tRNA (R03659, EC 6.1.1.10). Catalysed by methionyl-tRNA synthetase: DK842_13725.
- L-Methionyl-tRNA + 10-Formyltetrahydrofolate <=> Tetrahydrofolate + N-Formylmethionyl-tRNA (R03940, EC 2.1.2.9). Catalysed by methionyl-tRNA formyltransferase: DK842_20970, DK842_05600, DK842_09985.
- L-Phenylalanine => L-Phenylalanyl-tRNA(Phe). ATP + L-Phenylalanine + tRNA(Phe) <=> AMP + Diphosphate + L-Phenylalanyl-tRNA(Phe) (R03660, EC 6.1.1.20). Catalysed by phenylalanyl-tRNA synthetase alpha chain: DK842_14310; phenylalanyl-tRNA synthetase beta chain: DK842_14315.
- L-Proline => L-Prolyl-tRNA(Pro). ATP + L-Proline + tRNA(Pro) <=> AMP + Diphosphate + L-Prolyl-tRNA(Pro) (R03661, EC 6.1.1.15). Catalysed by prolyl-tRNA synthetase: DK842_06405.
- L-Serine => L-Seryl-tRNA(Ser). ATP + L-Serine + tRNA(Ser) <=> AMP + Diphosphate + L-Seryl-tRNA(Ser) (R03662, EC 6.1.1.11). Catalysed by seryl-tRNA synthetase: DK842_14450.
- L-Threonine => L-Threonyl-tRNA(Thr). ATP + L-Threonine + tRNA(Thr) <=> AMP + Diphosphate + L-Threonyl-tRNA(Thr) (R03663, EC 6.1.1.3). Catalysed by threonyl-tRNA synthetase: DK842_14290.
- L-Tryptophan => L-Tryptophanyl-tRNA(Trp). ATP + L-Tryptophan + tRNA(Trp) <=> AMP + Diphosphate + L-Tryptophanyl-tRNA(Trp) (R03664, EC 6.1.1.2). Catalysed by tryptophanyl-tRNA synthetase: DK842_15740, trpS (DK842_03645).
- L-Valine => L-Valyl-tRNA(Val). ATP + L-Valine + tRNA(Val) <=> AMP + Diphosphate + L-Valyl-tRNA(Val) (R03665, EC 6.1.1.9). Catalysed by valyl-tRNA synthetase: DK842_20265.
- L-Aspartate => L-Aspartyl-tRNA(Asp). tRNA(Asp) + L-Aspartate + ATP <=> L-Aspartyl-tRNA(Asp) + Diphosphate + AMP (R05577, EC 6.1.1.12). Catalysed by aspartyl-tRNA synthetase: DK842_03770.
- L-Glutamate => L-Glutamyl-tRNA(Glu). tRNA(Glu) + L-Glutamate + ATP <=> L-Glutamyl-tRNA(Glu) + Diphosphate + AMP (R05578, EC 6.1.1.17). Catalysed by glutamyl-tRNA synthetase: DK842_16815.
- L-Serine => L-Seryl-tRNA(Sec). ATP + L-Serine + tRNA(Sec) <=> AMP + Diphosphate + L-Seryl-tRNA(Sec) (R08218, EC 6.1.1.11). Catalysed by seryl-tRNA synthetase: DK842_14450.

[Other genes on the map]
- DK842_04775: tRNA-Ala [K14218]
- DK842_21925: tRNA-Ala [K14218]
- DK842_00355: tRNA-Ala [K14218]
- DK842_21900: tRNA-Ala [K14218]
- DK842_21935: tRNA-Ala [K14218]
- DK842_21945: tRNA-Ala [K14218]
- DK842_02550: tRNA-Ala [K14218]
- DK842_04705: tRNA-Ala [K14218]
- DK842_06910: tRNA-Ala [K14218]
- DK842_07290: tRNA-Ala [K14218]
- DK842_11065: tRNA-Ala [K14218]
- DK842_13080: tRNA-Ala [K14218]
- DK842_15225: tRNA-Ala [K14218]
- DK842_12635: tRNA-Arg [K14219]
- DK842_16745: tRNA-Arg [K14219]
- DK842_11225: tRNA-Arg [K14219]
- DK842_12650: tRNA-Arg [K14219]
- DK842_12660: tRNA-Arg [K14219]
- DK842_05150: tRNA-Arg [K14219]
- DK842_14370: tRNA-Asn [K14220]
- DK842_14365: tRNA-Asn [K14220]
- DK842_14375: tRNA-Asn [K14220]
- DK842_16270: tRNA-Asn [K14220]
- DK842_00880: tRNA-Asp [K14221]
- DK842_19920: tRNA-Asp [K14221]
- DK842_00890: tRNA-Asp [K14221]
- DK842_00900: tRNA-Asp [K14221]
- DK842_00910: tRNA-Asp [K14221]
- DK842_00920: tRNA-Asp [K14221]
- DK842_00930: tRNA-Asp [K14221]
- DK842_14100: tRNA-Cys [K14222]
- DK842_02720: tRNA-Gln [K14223]
- DK842_11285: tRNA-Gln [K14223]
- DK842_21930: tRNA-Glu [K14224]
- DK842_21940: tRNA-Glu [K14224]
- DK842_12640: tRNA-Glu [K14224]
- DK842_12645: tRNA-Glu [K14224]
- DK842_12655: tRNA-Glu [K14224]
- DK842_14075: tRNA-Gly [K14225]
- DK842_10355: tRNA-Gly [K14225]
- DK842_01490: tRNA-Gly [K14225]
- DK842_14080: tRNA-Gly [K14225]
- DK842_14085: tRNA-Gly [K14225]
- DK842_14090: tRNA-Gly [K14225]
- DK842_14095: tRNA-Gly [K14225]
- DK842_16730: tRNA-His [K14226]
- DK842_16735: tRNA-His [K14226]
- DK842_16740: tRNA-His [K14226]
- DK842_00360: tRNA-Ile [K14227]
- DK842_02555: tRNA-Ile [K14227]
- DK842_04710: tRNA-Ile [K14227]
- DK842_06915: tRNA-Ile [K14227]
- DK842_07295: tRNA-Ile [K14227]
- DK842_11060: tRNA-Ile [K14227]
- DK842_13075: tRNA-Ile [K14227]
- DK842_15220: tRNA-Ile [K14227]
- DK842_20175: tRNA-Leu [K14228]
- DK842_14135: tRNA-Leu [K14228]
- DK842_02570: tRNA-Leu [K14228]
- DK842_02575: tRNA-Leu [K14228]
- DK842_02580: tRNA-Leu [K14228]
- DK842_02585: tRNA-Leu [K14228]
- DK842_12225: tRNA-Leu [K14228]
- DK842_06070: tRNA-Leu [K14228]
- DK842_10065: tRNA-Lys [K14229]
- DK842_10075: tRNA-Lys [K14229]
- DK842_10060: tRNA-Lys [K14229]
- DK842_10070: tRNA-Lys [K14229]
- DK842_10080: tRNA-Lys [K14229]
- DK842_11620: tRNA-Met [K14230]
- DK842_03965: tRNA-Met [K14230]
- DK842_10835: tRNA-Met [K14230]
- DK842_10840: tRNA-Met [K14230]
- DK842_13740: tRNA-Met [K14230]
- DK842_12385: tRNA-Phe [K14231]
- DK842_12390: tRNA-Phe [K14231]
- DK842_16750: tRNA-Pro [K14232]
- DK842_02805: tRNA-Pro [K14232]
- DK842_02810: tRNA-Pro [K14232]
- DK842_14330: tRNA-Pro [K14232]
- DK842_13690: tRNA-Ser [K14233]
- DK842_12630: tRNA-Ser [K14233]
- DK842_15345: tRNA-Ser [K14233]
- DK842_15350: tRNA-Ser [K14233]
- DK842_18910: tRNA-Ser [K14233]
- DK842_10395: tRNA-Thr [K14234]
- DK842_10360: tRNA-Thr [K14234]
- DK842_21305: tRNA-Thr [K14234]
- DK842_02800: tRNA-Thr [K14234]
- DK842_10370: tRNA-Trp [K14235]
- DK842_10350: tRNA-Tyr [K14236]
- DK842_05655: tRNA-Tyr [K14236]
- DK842_14285: tRNA-Val [K14237]
- DK842_00875: tRNA-Val [K14237]
- DK842_00885: tRNA-Val [K14237]
- DK842_00895: tRNA-Val [K14237]
- DK842_00915: tRNA-Val [K14237]
- DK842_19925: tRNA-Val [K14237]
- DK842_00905: tRNA-Val [K14237]
- DK842_00925: tRNA-Val [K14237]
